# Cardiolipin Biosynthesis CL(10:0/i-19:0/i-21:0/22:0) (SMP0256670)

Organism: Mus musculus
Category: Metabolite Pathway / Metabolic

## Description
Cardiolipin (CL) is an important component of the inner mitochondrial membrane where it constitutes about 20% of the total lipid composition. It is essential for the optimal function of numerous enzymes that are involved in mitochondrial energy metabolism (Wikipedia). Cardiolipin biosynthesis occurs mainly in the mitochondria, but there also exists an alternative synthesis route for CDP-diacylglycerol that takes place in the endoplasmic reticulum. This second route may supplement this pathway. All membrane-localized enzymes are coloured dark green in the image. First, dihydroxyacetone phosphate (or glycerone phosphate) from glycolysis is used by the cytosolic enzyme glycerol-3-phosphate dehydrogenase [NAD(+)] to synthesize sn-glycerol 3-phosphate. Second, the mitochondrial outer membrane enzyme glycerol-3-phosphate acyltransferase esterifies an acyl-group to the sn-1 position of sn-glycerol 3-phosphate to form 1-acyl-sn-glycerol 3-phosphate (lysophosphatidic acid or LPA). Third, the enzyme 1-acyl-sn-glycerol-3-phosphate acyltransferase converts LPA into phosphatidic acid (PA or 1,2-diacyl-sn-glycerol 3-phosphate) by esterifying an acyl-group to the sn-2 position of the glycerol backbone. PA is then transferred to the inner mitochondrial membrane to continue cardiolipin synthesis. Fourth, magnesium-dependent phosphatidate cytidylyltransferase catalyzes the conversion of PA into CDP-diacylglycerol. Fifth, CDP-diacylglycerol--glycerol-3-phosphate 3-phosphatidyltransferase synthesizes phosphatidylglycerophosphate (PGP). Sixth, phosphatidylglycerophosphatase and protein-tyrosine phosphatase dephosphorylates PGP to form phosphatidylglycerol (PG). Last, cardiolipin synthase catalyzes the synthesis of cardiolipin by transferring a phosphatidyl group from a second CDP-diacylglycerol to PG. It requires a divalent metal cation cofactor.

## Reactions among these elements
1. Dihydroxyacetone phosphate + NADH => Glycerol 3-phosphate + NAD; catalysed by Glycerol-3-phosphate dehydrogenase [NAD(+)], cytoplasmic (Gpd1)
2. Decanoyl-CoA + Glycerol 3-phosphate => Coenzyme A + LysoPA(10:0/0:0); catalysed by Glycerol-3-phosphate acyltransferase (Gpam), glycerol-3-phosphate acyltransferase
3. LysoPA(10:0/0:0) + Isononadecanoyl-CoA => Coenzyme A + PA(10:0/i-19:0); catalysed by 1-Acyl-sn-glycerol-3-phosphate acyltransferase epsilon

## Proteins
Glycerol-3-phosphate dehydrogenase [NAD(+)], cytoplasmic (Gpd1, P13707); Glycerol-3-phosphate dehydrogenase [NAD(+)], cytoplasmic (Gpd1, Q5DTS5); 1-Acyl-sn-glycerol-3-phosphate acyltransferase epsilon (Agpat5, Q9D1E8); 1-acyl-sn-glycerol-3-phosphate acyltransferase epsilon (Agpat5, Q8CGN6); Phosphatidate cytidylyltransferase 2 (Cds2, Q99L43); Phosphatidate cytidylyltransferase 2 (Cds2, Q6NSU1); CDP-diacylglycerol--glycerol-3-phosphate 3-phosphatidyltransferase, mitochondrial (Pgs1, Q8BHF7); CDP-diacylglycerol--glycerol-3-phosphate 3-phosphatidyltransferase, mitochondrial (Pgs1, Q8R4R7); Phosphatidylglycerophosphatase and protein-tyrosine phosphatase 1 (Ptpmt1, Q66GT5); Phosphatidylglycerophosphatase and protein-tyrosine phosphatase 1 (Ptpmt1, Q9D622); Glycerol-3-phosphate acyltransferase

## Genes in the diagram
Gpam

## Metabolites
Coenzyme A; Cytidine monophosphate; Cytidine triphosphate; Decanoyl-CoA; Dihydroxyacetone phosphate; Glycerol 3-phosphate; Hydrogen Ion; Isononadecanoyl-CoA; LysoPA(10:0/0:0); NAD; NADH; PA(10:0/i-19:0); PG(16:0/16:0); PGP(10:0/i-19:0); Phosphate; Pyrophosphate; Water

## References
PMID 3027100, PMID 3755721, PMID 3015943, PMID 1721057, PMID 16682971, PMID 16141072